Metabolic pathways - Nematostella vectensis (starlet sea anemone) (part 5 of 10)
KEGG pathway nve01100
Organism: Nematostella vectensis (starlet sea anemone) (Eukaryotes > Animals > other Eumetazoa > Cnidarians)
Projected from a reference pathway through KEGG orthologs, so not all of it need apply to this organism.

[Isoleucine biosynthesis, threonine => 2-oxobutanoate => isoleucine (module M00570, partly present)]
5. (R)-2,3-Dihydroxy-3-methylpentanoate <=> (S)-3-Methyl-2-oxopentanoic acid. (R)-2,3-Dihydroxy-3-methylpentanoate <=> (S)-3-Methyl-2-oxopentanoic acid + H2O (R05070, EC 4.2.1.9). Catalysed by dihydroxy-acid dehydratase: 5519535.
6. (S)-3-Methyl-2-oxopentanoic acid <=> L-Isoleucine. L-Isoleucine + 2-Oxoglutarate <=> (S)-3-Methyl-2-oxopentanoic acid + L-Glutamate (R02199, EC 2.6.1.42). Catalysed by branched-chain amino acid aminotransferase: 5506714.

[Fatty acid biosynthesis, initiation (module M00082, partly present)]
1. Acetyl-CoA <=> Malonyl-CoA. ATP + Acetyl-CoA + HCO3- <=> ADP + Orthophosphate + Malonyl-CoA (R00742, EC 6.4.1.2). Catalysed by acetyl-CoA carboxylase / biotin carboxylase 1: 5515660.
2. Malonyl-CoA <=> Malonyl-[acyl-carrier protein]. Malonyl-CoA + Acyl-carrier protein <=> CoA + Malonyl-[acyl-carrier protein] (R01626, EC 2.3.1.39). Catalysed by [acyl-carrier-protein] S-malonyltransferase: 5500516.
3. From the substrate of step 1: Acetyl-CoA <=> Acetyl-[acyl-carrier protein]. Reaction R01624. No gene is listed for this step.
4. Acetyl-[acyl-carrier protein] + Malonyl-[acyl-carrier protein] <=> Acetoacetyl-[acp]. Acetyl-[acyl-carrier protein] + Malonyl-[acyl-carrier protein] <=> Acetoacetyl-[acp] + CO2 + Acyl-carrier protein (R04355, EC 2.3.1.179). Catalysed by 3-oxoacyl-[acyl-carrier-protein] synthase II: 5508758.

[Lipoic acid biosynthesis, plants and bacteria, octanoyl-ACP => dihydrolipoyl-E2/H (module M00881, partly present)]
1. Octanoyl-[acp] <=> [Lipoyl-carrier protein E2]-N6-octanoyl-L-lysine. Octanoyl-[acp] + Lipoyl-carrier protein E2 <=> [Lipoyl-carrier protein E2]-N6-octanoyl-L-lysine + Acyl-carrier protein (R12427, EC 2.3.1.181). Catalysed by lipoyltransferase 1: 5521524.
2. [Lipoyl-carrier protein E2]-N6-octanoyl-L-lysine <=> Enzyme N6-(dihydrolipoyl)lysine. [Lipoyl-carrier protein E2]-N6-octanoyl-L-lysine + [Fe-S] cluster scaffold protein carrying a [4Fe-4S]2+ cluster + 2 S-Adenosyl-L-methionine + 2 Reduced [2Fe-2S] ferredoxin + 8 H+ <=> Enzyme N6-(dihydrolipoyl)lysine + [Fe-S] cluster scaffold protein + 2 Hydrogen sulfide + 4 Fe2+ + 2 L-Methionine + 2 5'-Deoxyadenosine + 2 Oxidized [2Fe-2S] ferredoxin (R12423, EC 2.8.1.8). Catalysed by lipoyl synthase: 5512144.
3. From the substrate of step 1: Octanoyl-[acp] <=> [Glycine cleavage system H]-N6-octanoyl-L-lysine. Reaction R12428. No gene is listed for this step.
4. [Glycine cleavage system H]-N6-octanoyl-L-lysine <=> Dihydrolipoylprotein. [Glycine cleavage system H]-N6-octanoyl-L-lysine + [Fe-S] cluster scaffold protein carrying a [4Fe-4S]2+ cluster + 2 S-Adenosyl-L-methionine + 2 Reduced [2Fe-2S] ferredoxin + 8 H+ <=> Dihydrolipoylprotein + [Fe-S] cluster scaffold protein + 2 Hydrogen sulfide + 4 Fe2+ + 2 L-Methionine + 2 5'-Deoxyadenosine + 2 Oxidized [2Fe-2S] ferredoxin (R12424, EC 2.8.1.8). Catalysed by lipoyl synthase: 5512144.

[GABA (gamma-Aminobutyrate) shunt (module M00027, partly present)]
1. L-Glutamate <=> 4-Aminobutanoate. Reaction R00261. No gene is listed for this step.
2. 4-Aminobutanoate <=> Succinate semialdehyde. 4-Aminobutanoate + 2-Oxoglutarate <=> Succinate semialdehyde + L-Glutamate (R01648, EC 2.6.1.19). Catalysed by 4-aminobutyrate aminotransferase / (S)-3-amino-2-methylpropionate transaminase: 5505622.
3. Succinate semialdehyde <=> Succinate. Succinate semialdehyde + NAD+ + H2O <=> Succinate + NADH + H+ (R00713, EC 1.2.1.24). Catalysed by succinate-semialdehyde dehydrogenase: 5517390.

[Melatonin biosynthesis, animals, tryptophan => serotonin => melatonin (module M00037, partly present)]
1. L-Tryptophan <=> 5-Hydroxy-L-tryptophan. Reaction R01814. No gene is listed for this step.
2. 5-Hydroxy-L-tryptophan <=> Serotonin. 5-Hydroxy-L-tryptophan <=> Serotonin + CO2 (R02701, EC 4.1.1.28). Catalysed by aromatic-L-amino-acid/L-tryptophan decarboxylase: 5515304, 5515329.
3. Serotonin <=> N-Acetylserotonin. Reaction R02911. No gene is listed for this step.
4. N-Acetylserotonin <=> Melatonin. S-Adenosyl-L-methionine + N-Acetylserotonin <=> S-Adenosyl-L-homocysteine + Melatonin (R03130, EC 2.1.1.4). Catalysed by acetylserotonin O-methyltransferase: 5498266, 5506515, 5506520, 5514889, 5519567, 5520388.

[Conjugated bile acid biosynthesis, cholate => taurocholate/glycocholate (module M00106, partly present)]
1. Cholic acid <=> Choloyl-CoA. Reaction R02794. No gene is listed for this step.
2. Choloyl-CoA <=> Taurocholate. Choloyl-CoA + Taurine <=> CoA + Taurocholate (R03720, EC 2.3.1.65). Catalysed by bile acid-CoA:amino acid N-acyltransferase: 5519541.
3. From the product of step 1: Choloyl-CoA <=> Glycocholate. Choloyl-CoA + Glycine <=> CoA + Glycocholate (R03718, EC 2.3.1.65). Catalysed by bile acid-CoA:amino acid N-acyltransferase: 5519541.

[Sulfoglycolipids biosynthesis, ceramide/1-alkyl-2-acylglycerol => sulfatide/seminolipid (module M00067, partly present)]
1. N-Acylsphingosine <=> Galactosylceramide. Reaction R01500. No gene is listed for this step.
2. Galactosylceramide <=> Sulfatide. 3'-Phosphoadenylyl sulfate + Galactosylceramide <=> Adenosine 3',5'-bisphosphate + Sulfatide (R04017, EC 2.8.2.11). Catalysed by galactosylceramide sulfotransferase: 5498041, 5503041, 5504631, 5507642, 5509045, 5515707, 5520357, 5520358.
3. New starting compound: 1-Alkyl-2-acylglycerol <=> Galactosyl-1-alkyl-2-acylglycerol. Reaction R10804. No gene is listed for this step.
4. Galactosyl-1-alkyl-2-acylglycerol <=> Seminolipid. 3'-Phosphoadenylyl sulfate + Galactosyl-1-alkyl-2-acylglycerol <=> Adenosine 3',5'-bisphosphate + Seminolipid (R10805, EC 2.8.2.11). Catalysed by galactosylceramide sulfotransferase: 5498041, 5503041, 5504631, 5507642, 5509045, 5515707, 5520357, 5520358.

[Phosphatidylethanolamine (PE) biosynthesis, PA => PS => PE (module M00093, partly present)]
1. Phosphatidate <=> CDP-diacylglycerol. CTP + Phosphatidate <=> Diphosphate + CDP-diacylglycerol (R01799, EC 2.7.7.41). Catalysed by phosphatidate cytidylyltransferase: 5511267.
2. CDP-diacylglycerol <=> Phosphatidylserine. Reaction R01800. No gene is listed for this step.
3. Phosphatidylserine <=> Phosphatidylethanolamine. Phosphatidylserine <=> Phosphatidylethanolamine + CO2 (R02055, EC 4.1.1.65). Catalysed by phosphatidylserine decarboxylase: 5498167, 5508498.

[UDP-GlcA biosynthesis, myo-inositol => GlcA => UDP-GlcA (module M00994, partly present)]
1. myo-Inositol <=> D-Glucuronate. myo-Inositol + Oxygen <=> D-Glucuronate + H2O (R01184, EC 1.13.99.1). Catalysed by inositol oxygenase: 5506955.
2. D-Glucuronate <=> D-Glucuronate 1-phosphate. ATP + D-Glucuronate <=> ADP + D-Glucuronate 1-phosphate (R01476, EC 2.7.1.43). Catalysed by glucuronokinase: 5515392.
3. D-Glucuronate 1-phosphate <=> UDP-glucuronate. Reaction R01381. No gene is listed for this step.

[Further reactions]
  (3R)-3-Hydroxybutanoyl-[acyl-carrier protein] <=> But-2-enoyl-[acyl-carrier protein]. (3R)-3-Hydroxybutanoyl-[acyl-carrier protein] <=> But-2-enoyl-[acyl-carrier protein] + H2O (R04428, EC 4.2.1.-). Catalysed by 3-hydroxyacyl-thioester dehydratase, animal type: 116602303.
  But-2-enoyl-[acyl-carrier protein] <=> Butyryl-[acp]. Butyryl-[acp] + NADP+ <=> But-2-enoyl-[acyl-carrier protein] + NADPH + H+ (R04430, EC 1.3.1.-). Catalysed by mitochondrial enoyl-[acyl-carrier protein] reductase / trans-2-enoyl-CoA reductase: 5519669.
  Butyryl-[acp] + Malonyl-[acyl-carrier protein] <=> 3-Oxohexanoyl-[acp]. Butyryl-[acp] + Malonyl-[acyl-carrier protein] <=> 3-Oxohexanoyl-[acp] + CO2 + Acyl-carrier protein (R04952, EC 2.3.1.179). Catalysed by 3-oxoacyl-[acyl-carrier-protein] synthase II: 5508758.
  (3R)-3-Hydroxyhexanoyl-[acyl-carrier protein] <=> trans-Hex-2-enoyl-[acp]. (3R)-3-Hydroxyhexanoyl-[acyl-carrier protein] <=> trans-Hex-2-enoyl-[acp] + H2O (R04954, EC 4.2.1.-). Catalysed by 3-hydroxyacyl-thioester dehydratase, animal type: 116602303.
  trans-Hex-2-enoyl-[acp] <=> Hexanoyl-[acp]. Hexanoyl-[acp] + NADP+ <=> trans-Hex-2-enoyl-[acp] + NADPH + H+ (R04956, EC 1.3.1.-). Catalysed by mitochondrial enoyl-[acyl-carrier protein] reductase / trans-2-enoyl-CoA reductase: 5519669.
  Hexanoyl-[acp] + Malonyl-[acyl-carrier protein] <=> 3-Oxooctanoyl-[acp]. Hexanoyl-[acp] + Malonyl-[acyl-carrier protein] <=> 3-Oxooctanoyl-[acp] + CO2 + Acyl-carrier protein (R04957, EC 2.3.1.179). Catalysed by 3-oxoacyl-[acyl-carrier-protein] synthase II: 5508758.
  (3R)-3-Hydroxyoctanoyl-[acyl-carrier protein] <=> trans-Oct-2-enoyl-[acp]. (3R)-3-Hydroxyoctanoyl-[acyl-carrier protein] <=> trans-Oct-2-enoyl-[acp] + H2O (R04537, EC 4.2.1.-). Catalysed by 3-hydroxyacyl-thioester dehydratase, animal type: 116602303.
  trans-Oct-2-enoyl-[acp] <=> Octanoyl-[acp]. Octanoyl-[acp] + NADP+ <=> trans-Oct-2-enoyl-[acp] + NADPH + H+ (R04959, EC 1.3.1.-). Catalysed by mitochondrial enoyl-[acyl-carrier protein] reductase / trans-2-enoyl-CoA reductase: 5519669.
  Octanoyl-[acp] + Malonyl-[acyl-carrier protein] <=> 3-Oxodecanoyl-[acp]. Octanoyl-[acp] + Malonyl-[acyl-carrier protein] <=> 3-Oxodecanoyl-[acp] + CO2 + Acyl-carrier protein (R04960, EC 2.3.1.179). Catalysed by 3-oxoacyl-[acyl-carrier-protein] synthase II: 5508758.
  (3R)-3-Hydroxydecanoyl-[acyl-carrier protein] <=> trans-Dec-2-enoyl-[acp]. (3R)-3-Hydroxydecanoyl-[acyl-carrier protein] <=> trans-Dec-2-enoyl-[acp] + H2O (R04535, EC 4.2.1.-). Catalysed by 3-hydroxyacyl-thioester dehydratase, animal type: 116602303.
  trans-Dec-2-enoyl-[acp] <=> Decanoyl-[acp]. Decanoyl-[acp] + NADP+ <=> trans-Dec-2-enoyl-[acp] + NADPH + H+ (R04962, EC 1.3.1.-). Catalysed by mitochondrial enoyl-[acyl-carrier protein] reductase / trans-2-enoyl-CoA reductase: 5519669.
  Decanoyl-[acp] + Malonyl-[acyl-carrier protein] <=> 3-Oxododecanoyl-[acp]. Decanoyl-[acp] + Malonyl-[acyl-carrier protein] <=> 3-Oxododecanoyl-[acp] + CO2 + Acyl-carrier protein (R04963, EC 2.3.1.179). Catalysed by 3-oxoacyl-[acyl-carrier-protein] synthase II: 5508758.
  (3R)-3-Hydroxydodecanoyl-[acyl-carrier protein] <=> trans-Dodec-2-enoyl-[acp]. (3R)-3-Hydroxydodecanoyl-[acyl-carrier protein] <=> trans-Dodec-2-enoyl-[acp] + H2O (R04965, EC 4.2.1.-). Catalysed by 3-hydroxyacyl-thioester dehydratase, animal type: 116602303.
  trans-Dodec-2-enoyl-[acp] <=> Dodecanoyl-[acyl-carrier protein]. Dodecanoyl-[acyl-carrier protein] + NADP+ <=> trans-Dodec-2-enoyl-[acp] + NADPH + H+ (R04725, EC 1.3.1.-). Catalysed by mitochondrial enoyl-[acyl-carrier protein] reductase / trans-2-enoyl-CoA reductase: 5519669.
  Dodecanoyl-[acyl-carrier protein] + Malonyl-[acyl-carrier protein] <=> 3-Oxotetradecanoyl-[acp]. Dodecanoyl-[acyl-carrier protein] + Malonyl-[acyl-carrier protein] <=> 3-Oxotetradecanoyl-[acp] + CO2 + Acyl-carrier protein (R04726, EC 2.3.1.179). Catalysed by 3-oxoacyl-[acyl-carrier-protein] synthase II: 5508758.
  (3R)-3-Hydroxytetradecanoyl-[acyl-carrier protein] <=> trans-Tetradec-2-enoyl-[acp]. (3R)-3-Hydroxytetradecanoyl-[acyl-carrier protein] <=> trans-Tetradec-2-enoyl-[acp] + H2O (R04568, EC 4.2.1.-). Catalysed by 3-hydroxyacyl-thioester dehydratase, animal type: 116602303.
  trans-Tetradec-2-enoyl-[acp] <=> Tetradecanoyl-[acp]. Tetradecanoyl-[acp] + NADP+ <=> trans-Tetradec-2-enoyl-[acp] + NADPH + H+ (R04967, EC 1.3.1.-). Catalysed by mitochondrial enoyl-[acyl-carrier protein] reductase / trans-2-enoyl-CoA reductase: 5519669.
  Tetradecanoyl-[acp] + Malonyl-[acyl-carrier protein] <=> 3-Oxohexadecanoyl-[acp]. Tetradecanoyl-[acp] + Malonyl-[acyl-carrier protein] <=> 3-Oxohexadecanoyl-[acp] + CO2 + Acyl-carrier protein (R04968, EC 2.3.1.179). Catalysed by 3-oxoacyl-[acyl-carrier-protein] synthase II: 5508758.
  (3R)-3-Hydroxypalmitoyl-[acyl-carrier protein] <=> trans-Hexadec-2-enoyl-[acp]. (3R)-3-Hydroxypalmitoyl-[acyl-carrier protein] <=> trans-Hexadec-2-enoyl-[acp] + H2O (R04544, EC 4.2.1.-). Catalysed by 3-hydroxyacyl-thioester dehydratase, animal type: 116602303.
  trans-Hexadec-2-enoyl-[acp] <=> Hexadecanoyl-[acp]. Hexadecanoyl-[acp] + NADP+ <=> trans-Hexadec-2-enoyl-[acp] + NADPH + H+ (R04970, EC 1.3.1.-). Catalysed by mitochondrial enoyl-[acyl-carrier protein] reductase / trans-2-enoyl-CoA reductase: 5519669.
  (25R)-3alpha,7alpha,12alpha-Trihydroxy-5beta-cholestan-26-oyl-CoA <=> (25S)-3alpha,7alpha,12alpha-Trihydroxy-5beta-cholestan-26-oyl-CoA (R08734, EC 5.1.99.4). Catalysed by alpha-methylacyl-CoA racemase: 5509168.
  Choloyl-CoA <=> Cholic acid. Choloyl-CoA + H2O <=> Cholic acid + CoA (R07296, EC 3.1.2.27). Catalysed by bile acid-CoA:amino acid N-acyltransferase: 5519541.
  (25R)-3alpha,7alpha-Dihydroxy-5beta-cholestanoyl-CoA <=> (25S)-3alpha,7alpha-Dihydroxy-5beta-cholestanoyl-CoA (R08739, EC 5.1.99.4). Catalysed by alpha-methylacyl-CoA racemase: 5509168.
  Chenodeoxycholoyl-CoA <=> Chenodeoxycholate. Chenodeoxycholate + CoA <=> Chenodeoxycholoyl-CoA + H2O (R03974, EC 3.1.2.27). Catalysed by bile acid-CoA:amino acid N-acyltransferase: 5519541.
  4alpha-Methylfecosterol <=> 24-Methylenelophenol (R07484, EC 5.3.3.5). Catalysed by cholestenol Delta-isomerase: 5508329.
  Delta7-Avenasterol <=> 5-Dehydroavenasterol. Delta7-Avenasterol + 2 Ferrocytochrome b5 + Oxygen + 2 H+ <=> 5-Dehydroavenasterol + 2 Ferricytochrome b5 + 2 H2O (R07486, EC 1.14.19.20). Catalysed by Delta7-sterol 5-desaturase: 116617875, 5495700, 5511639, 5515899.
  5-Dehydroavenasterol <=> Isofucosterol (R07487, EC 1.3.1.21). Catalysed by 7-dehydrocholesterol reductase: 5509996.
  Isofucosterol <=> beta-Sitosterol. Isofucosterol + NADPH + H+ <=> beta-Sitosterol + NADP+ (R07488, EC 1.3.1.-). Catalysed by Delta24-sterol reductase: 5507671.
  Episterol <=> 5-Dehydroepisterol. Episterol + 2 Ferrocytochrome b5 + Oxygen + 2 H+ <=> 5-Dehydroepisterol + 2 Ferricytochrome b5 + 2 H2O (R07491, EC 1.14.19.20). Catalysed by Delta7-sterol 5-desaturase: 116617875, 5495700, 5511639, 5515899.
  5-Dehydroepisterol <=> 24-Methylenecholesterol (R07492, EC 1.3.1.21). Catalysed by 7-dehydrocholesterol reductase: 5509996.
  24-Methylenecholesterol <=> Campesterol. 24-Methylenecholesterol + NADPH + H+ <=> Campesterol + NADP+ (R07493, EC 1.3.1.-). Catalysed by Delta24-sterol reductase: 5507671.
  (3S)-Citramalyl-CoA <=> Acetyl-CoA + Pyruvate (R00237, EC 4.1.3.25). Catalysed by (S)-citramalyl-CoA lyase: 5519568.
  4,4-Dimethyl-5alpha-cholesta-8,14,24-trien-3beta-ol <=> 14-Demethyllanosterol. 14-Demethyllanosterol + NADP+ <=> 4,4-Dimethyl-5alpha-cholesta-8,14,24-trien-3beta-ol + NADPH + H+ (R05639, EC 1.3.1.70). Catalysed by Delta14-sterol reductase (lamin-B receptor): 5502522.
  Zymosterol <=> 5alpha-Cholest-8-en-3beta-ol. Zymosterol + NADPH + H+ <=> 5alpha-Cholest-8-en-3beta-ol + NADP+ (R07498, EC 1.3.1.72). Catalysed by Delta24-sterol reductase: 5507671.
  5alpha-Cholest-8-en-3beta-ol <=> Lathosterol. Lathosterol <=> 5alpha-Cholest-8-en-3beta-ol (R03353, EC 5.3.3.5). Catalysed by cholestenol Delta-isomerase: 5508329.
  Lathosterol <=> 7-Dehydrocholesterol. Lathosterol + 2 Ferrocytochrome b5 + Oxygen + 2 H+ <=> 7-Dehydrocholesterol + 2 Ferricytochrome b5 + 2 H2O (R07215, EC 1.14.19.20). Catalysed by Delta7-sterol 5-desaturase: 116617875, 5495700, 5511639, 5515899.
  7-Dehydrocholesterol <=> Cholesterol. Cholesterol + NAD+ <=> 7-Dehydrocholesterol + NADH + H+ (R01451, EC 1.3.1.21). Catalysed by 7-dehydrocholesterol reductase: 5509996.
  7-Dehydrocholesterol <=> Cholesterol. Cholesterol + NADP+ <=> 7-Dehydrocholesterol + NADPH + H+ (R01456, EC 1.3.1.21). Catalysed by 7-dehydrocholesterol reductase: 5509996.
  OPC8-CoA <=> trans-2-Enoyl-OPC8-CoA. OPC8-CoA + FAD <=> trans-2-Enoyl-OPC8-CoA + FADH2 (R07888, EC 1.3.3.6). Catalysed by acyl-CoA oxidase: 5503998, 5507723, 5508141, 5519858, 5525244.
  OPC6-CoA <=> trans-2-Enoyl-OPC6-CoA. OPC6-CoA + FAD <=> trans-2-Enoyl-OPC6-CoA + FADH2 (R07892, EC 1.3.3.6). Catalysed by acyl-CoA oxidase: 5503998, 5507723, 5508141, 5519858, 5525244.
  OPC4-CoA <=> trans-2-Enoyl-OPC4-CoA. OPC4-CoA + FAD <=> trans-2-Enoyl-OPC4-CoA + FADH2 (R07896, EC 1.3.3.6). Catalysed by acyl-CoA oxidase: 5503998, 5507723, 5508141, 5519858, 5525244.
  4-Coumarate <=> p-Coumaroyl-CoA. ATP + 4-Coumarate + CoA <=> AMP + Diphosphate + p-Coumaroyl-CoA (R01616, EC 6.2.1.12). Catalysed by 4-coumarate--CoA ligase: 5501800, 5504436, 5509707, 5513016, 5518504, 5518986, 5525127.
  Pyruvate <=> Oxaloacetate. ATP + Pyruvate + HCO3- <=> ADP + Orthophosphate + Oxaloacetate (R00344, EC 6.4.1.1). Catalysed by pyruvate carboxylase: 5500503, 5520726, 5520838.
  Citrate <=> Acetyl-CoA. ATP + Citrate + CoA <=> ADP + Orthophosphate + Acetyl-CoA + Oxaloacetate (R00352, EC 2.3.3.8). Catalysed by ATP citrate (pro-S)-lyase: 5509100.
  (2S)-Ethylmalonyl-CoA <=> (2R)-Ethylmalonyl-CoA (R09979, EC 5.1.99.1). Catalysed by methylmalonyl-CoA/ethylmalonyl-CoA epimerase: 116615692.
  2-Oxoglutarate <=> L-Glutamate. L-Glutamate + NADP+ + H2O <=> 2-Oxoglutarate + Ammonia + NADPH + H+ (R00248, EC 1.4.1.3). Catalysed by glutamate dehydrogenase (NAD(P)+): 5512469.
  D-Erythrose 4-phosphate + Glycerone phosphate <=> Sedoheptulose 1,7-bisphosphate. Sedoheptulose 1,7-bisphosphate <=> Glycerone phosphate + D-Erythrose 4-phosphate (R01829, EC 4.1.2.13). Catalysed by fructose-bisphosphate aldolase, class I: 5509197.
  Isopentenyl phosphate <=> Isopentenyl diphosphate. ATP + Isopentenyl phosphate <=> ADP + Isopentenyl diphosphate (R10093, EC 2.7.4.26). Catalysed by isopentenyl phosphate kinase: 5515104.
  (R)-2,3-Dihydroxy-3-methylbutanoate <=> 3-Methyl-2-oxobutanoic acid. (R)-2,3-Dihydroxy-3-methylbutanoate <=> 3-Methyl-2-oxobutanoic acid + H2O (R04441, EC 4.2.1.9). Catalysed by dihydroxy-acid dehydratase: 5519535.
  3-Methyl-2-oxobutanoic acid <=> L-Valine. L-Valine + 2-Oxoglutarate <=> 3-Methyl-2-oxobutanoic acid + L-Glutamate (R01214, EC 2.6.1.42). Catalysed by branched-chain amino acid aminotransferase: 5506714.
  N-(5'-Phospho-D-1'-ribulosylformimino)-5-amino-1-(5''-phospho-D-ribosyl)-4-imidazolecarboxamide <=> D-erythro-1-(Imidazol-4-yl)glycerol 3-phosphate. N-(5'-Phospho-D-1'-ribulosylformimino)-5-amino-1-(5''-phospho-D-ribosyl)-4-imidazolecarboxamide + L-Glutamine <=> D-erythro-1-(Imidazol-4-yl)glycerol 3-phosphate + 1-(5'-Phosphoribosyl)-5-amino-4-imidazolecarboxamide + L-Glutamate (R04558, EC 4.3.2.10). Catalysed by imidazole glycerol-phosphate synthase: 5505657.
  D-erythro-1-(Imidazol-4-yl)glycerol 3-phosphate <=> 3-(Imidazol-4-yl)-2-oxopropyl phosphate. D-erythro-1-(Imidazol-4-yl)glycerol 3-phosphate <=> 3-(Imidazol-4-yl)-2-oxopropyl phosphate + H2O (R03457, EC 4.2.1.19). Catalysed by imidazoleglycerol-phosphate dehydratase: 116620745.
  D-Glycerate <=> 2-Phospho-D-glycerate. D-Glycerate + ATP <=> 2-Phospho-D-glycerate + ADP (R08572, EC 2.7.1.165). Catalysed by glycerate 2-kinase: 5509428.
  L-2-Aminoadipate 6-semialdehyde <=> N6-(L-1,3-Dicarboxypropyl)-L-lysine. N6-(L-1,3-Dicarboxypropyl)-L-lysine + NADP+ + H2O <=> L-Glutamate + L-2-Aminoadipate 6-semialdehyde + NADPH + H+ (R02315, EC 1.5.1.10). Catalysed by saccharopine dehydrogenase (NADP+, L-glutamate forming): 116616792.
  N6-(L-1,3-Dicarboxypropyl)-L-lysine <=> L-Lysine. N6-(L-1,3-Dicarboxypropyl)-L-lysine + NAD+ + H2O <=> L-Lysine + 2-Oxoglutarate + NADH + H+ (R00715, EC 1.5.1.7). Catalysed by saccharopine dehydrogenase (NAD+, L-lysine forming): 5513834.
  Malonyl-[acp] methyl ester <=> 3-Ketoglutaryl-[acp] methyl ester. Malonyl-[acp] methyl ester + Malonyl-[acyl-carrier protein] <=> 3-Ketoglutaryl-[acp] methyl ester + CO2 + Acyl-carrier protein (R10115, EC 2.3.1.179). Catalysed by 3-oxoacyl-[acyl-carrier-protein] synthase II: 5508758.
  Glutaryl-[acp] methyl ester <=> 3-Ketopimeloyl-[acp] methyl ester. Glutaryl-[acp] methyl ester + Malonyl-[acyl-carrier protein] <=> 3-Ketopimeloyl-[acp] methyl ester + CO2 + Acyl-carrier protein (R10119, EC 2.3.1.179). Catalysed by 3-oxoacyl-[acyl-carrier-protein] synthase II: 5508758.
  Dodecanoyl-[acyl-carrier protein] <=> Dodecanoic acid. Dodecanoyl-[acyl-carrier protein] + H2O <=> Acyl-carrier protein + Dodecanoic acid (R04014, EC 3.1.2.21). Catalysed by medium-chain acyl-[acyl-carrier-protein] hydrolase: 5513765.
  Uridine <=> alpha-D-Ribose 1-phosphate. Uridine + Orthophosphate <=> Uracil + alpha-D-Ribose 1-phosphate (R01876, EC 2.4.2.3). Catalysed by uridine phosphorylase: 5515538.
  Riboflavin <=> FMN. ATP + Riboflavin <=> ADP + FMN (R00549, EC 2.7.1.26). Catalysed by riboflavin kinase: 5520014.
  FMN <=> FAD. ATP + FMN <=> Diphosphate + FAD (R00161, EC 2.7.7.2). Catalysed by FAD synthetase: 5515460.
  5-Methoxy-2-methyl-3-(all-trans-polyprenyl)benzene-1,4-diol <=> 3-Demethylubiquinol. 5-Methoxy-2-methyl-3-(all-trans-polyprenyl)benzene-1,4-diol + Reduced acceptor + Oxygen <=> 3-Demethylubiquinol + Acceptor + H2O (R12067, EC 1.14.99.60). Catalysed by 3-demethoxyubiquinol 3-hydroxylase: 5516938.
  L-Cystathionine <=> L-Homocysteine. L-Cystathionine + H2O <=> L-Homocysteine + Ammonia + Pyruvate (R01286, EC 4.4.1.13). Catalysed by kynurenine---oxoglutarate transaminase / cysteine-S-conjugate beta-lyase / glutamine---phenylpyruvate transaminase: 5505352.
  L-Homocysteine <=> L-Methionine. 5-Methyltetrahydrofolate + L-Homocysteine <=> Tetrahydrofolate + L-Methionine (R00946, EC 2.1.1.13). Catalysed by 5-methyltetrahydrofolate--homocysteine methyltransferase: 5507102.
  Cob(II)yrinate a,c diamide <=> Adenosyl cobyrinate a,c diamide. 2 ATP + 2 Cob(II)yrinate a,c diamide + [Reduced NADPH---hemoprotein reductase] <=> 2 Triphosphate + 2 Adenosyl cobyrinate a,c diamide + [Oxidized NADPH---hemoprotein reductase] (R12184, EC 2.5.1.17). Catalysed by cob(I)alamin adenosyltransferase: 5519593.
  5-Carboxy-2-pentenoyl-CoA <=> (3S)-3-Hydroxyadipyl-CoA. 5-Carboxy-2-pentenoyl-CoA + H2O <=> (3S)-3-Hydroxyadipyl-CoA (R06942, EC 4.2.1.17). Catalysed by enoyl-CoA hydratase: 5511716; enoyl-CoA hydratase / long-chain 3-hydroxyacyl-CoA dehydrogenase: 5499345, 5509237.
  (3S)-3-Hydroxyadipyl-CoA <=> 3-Oxoadipyl-CoA. (3S)-3-Hydroxyadipyl-CoA + NAD+ <=> 3-Oxoadipyl-CoA + NADH + H+ (R06941, EC 1.1.1.35). Catalysed by 3-hydroxyacyl-CoA dehydrogenase: 5518441.
  D-Fructose 6-phosphate <=> D-Mannose 6-phosphate. D-Mannose 6-phosphate <=> D-Fructose 6-phosphate (R00772, EC 5.3.1.8). Catalysed by mannose-6-phosphate isomerase: 5509476.
  L-Galactose <=> L-Galactono-1,4-lactone. L-Galactose + NAD+ <=> L-Galactono-1,4-lactone + NADH + H+ (R07675, EC 1.1.1.122). Catalysed by D-threo-aldose 1-dehydrogenase: 5507030, 5509014.
  Oxaloacetate <=> L-Aspartate. L-Aspartate + 2-Oxoglutarate <=> Oxaloacetate + L-Glutamate (R00355, EC 2.6.1.1). Catalysed by aspartate aminotransferase, cytoplasmic: 5505584; aspartate aminotransferase, mitochondrial: 5519557.
  Pyruvate <=> L-Alanine. L-Alanine + 2-Oxoglutarate <=> Pyruvate + L-Glutamate (R00258, EC 2.6.1.2). Catalysed by alanine transaminase: 5501232, 5506867.
  Glycine <=> 5-Aminolevulinate. Succinyl-CoA + Glycine <=> 5-Aminolevulinate + CoA + CO2 (R00830, EC 2.3.1.37). Catalysed by 5-aminolevulinate synthase: 5518255.
  L-Glutamate <=> N-Acetyl-L-glutamate. Acetyl-CoA + L-Glutamate <=> CoA + N-Acetyl-L-glutamate (R00259, EC 2.3.1.1). Catalysed by N-acetylglutamate synthase: 5504556.
  Indoleglycerol phosphate <=> Indole. Indoleglycerol phosphate <=> Indole + D-Glyceraldehyde 3-phosphate (R02340, EC 4.2.1.20). Catalysed by tryptophan synthase beta chain: 116614739, 5496312.
  3-Methyl-2-oxobutanoic acid <=> 2-Dehydropantoate. 5,10-Methylenetetrahydrofolate + 3-Methyl-2-oxobutanoic acid + H2O <=> Tetrahydrofolate + 2-Dehydropantoate (R01226, EC 2.1.2.11). Catalysed by 3-methyl-2-oxobutanoate hydroxymethyltransferase: 5495730.
  7,8-Dihydroneopterin 3'-triphosphate <=> 6-Carboxy-5,6,7,8-tetrahydropterin. 7,8-Dihydroneopterin 3'-triphosphate + H2O <=> 6-Carboxy-5,6,7,8-tetrahydropterin + Acetaldehyde + Triphosphate (R09959, EC 4.1.2.50). Catalysed by 6-pyruvoyltetrahydropterin/6-carboxytetrahydropterin synthase: 5510878.
  Acetate <=> Acetyl-CoA. ATP + Acetate + CoA <=> AMP + Diphosphate + Acetyl-CoA (R00235, EC 6.2.1.1). Catalysed by acetyl-CoA synthetase: 5510777, 5513930.
  L-Gulono-1,4-lactone <=> L-xylo-Hexulonolactone. L-Gulono-1,4-lactone + Oxygen <=> L-xylo-Hexulonolactone + Hydrogen peroxide (R03184, EC 1.1.3.8). Catalysed by L-gulonolactone oxidase: 5496930, 5516954.
  2-Oxo-3-hydroxy-4-phosphobutanoate <=> O-Phospho-4-hydroxy-L-threonine. O-Phospho-4-hydroxy-L-threonine + 2-Oxoglutarate <=> 2-Oxo-3-hydroxy-4-phosphobutanoate + L-Glutamate (R05085, EC 2.6.1.52). Catalysed by phosphoserine aminotransferase: 5513206.
  Pyridoxine phosphate <=> Pyridoxal phosphate. Pyridoxine phosphate + Oxygen <=> Hydrogen peroxide + Pyridoxal phosphate (R00278, EC 1.4.3.5). Catalysed by pyridoxamine 5'-phosphate oxidase: 5521658.
  Phosphoenolpyruvate <=> 3-Phosphonopyruvate (R00661, EC 5.4.2.9). Catalysed by phosphoenolpyruvate phosphomutase: 5508858.
  3-Phosphonopyruvate <=> Phosphonoacetaldehyde. 3-Phosphonopyruvate <=> Phosphonoacetaldehyde + CO2 (R04053, EC 4.1.1.82). Catalysed by phosphonopyruvate decarboxylase: 5511287.
  Thiamin monophosphate <=> Thiamine. Thiamin monophosphate + H2O <=> Thiamine + Orthophosphate (R02135, EC 3.1.3.1, 3.1.3.100, 3.1.3.2). Catalysed by alkaline phosphatase: 5511216, 5517641; low molecular weight phosphotyrosine protein phosphatase: 5515729; thiamine phosphate phosphatase / amino-HMP aminohydrolase: 5502150.
  Thiamine <=> Thiamin diphosphate. ATP + Thiamine <=> AMP + Thiamin diphosphate (R00619, EC 2.7.6.2). Catalysed by thiamine pyrophosphokinase: 5505721.
  L-Tryptophan <=> Tryptamine. L-Tryptophan <=> Tryptamine + CO2 (R00685, EC 4.1.1.105, 4.1.1.28). Catalysed by aromatic-L-amino-acid/L-tryptophan decarboxylase: 5515304, 5515329.
  2-trans,6-trans-Farnesal <=> Farnesoic acid. 2-trans,6-trans-Farnesal + NAD+ + H2O <=> Farnesoic acid + NADH + H+ (R08146, EC 1.2.1.3). Catalysed by aldehyde dehydrogenase (NAD+): 5509040, 5509874, 5519935.
  Dethiobiotin <=> Biotin. Dethiobiotin + Sulfur donor + 2 S-Adenosyl-L-methionine + 2 e- + 2 H+ <=> Biotin + 2 L-Methionine + 2 5'-Deoxyadenosine (R01078, EC 2.8.1.6). Catalysed by biotin synthase: 5495815.
  L-Cystathionine <=> L-Cysteine. L-Cystathionine + H2O <=> L-Cysteine + Ammonia + 2-Oxobutanoate (R01001, EC 4.4.1.1). Catalysed by cystathionine gamma-lyase: 5514410, 5525018.
  N-Acetylneuraminate 9-phosphate <=> N-Acetylneuraminate. N-Acetylneuraminate 9-phosphate + H2O <=> N-Acetylneuraminate + Orthophosphate (R01805, EC 3.1.3.29). Catalysed by N-acylneuraminate-9-phosphatase: 5520856.
  L-Tyrosine <=> Tyramine. L-Tyrosine <=> Tyramine + CO2 (R00736, EC 4.1.1.28). Catalysed by aromatic-L-amino-acid/L-tryptophan decarboxylase: 5515304, 5515329.
  Ammonia <=> L-Glutamine. ATP + L-Glutamate + Ammonia <=> ADP + Orthophosphate + L-Glutamine (R00253, EC 6.3.1.2). Catalysed by glutamine synthetase: 5496163, 5497651, 5512306.
  Indoleglycerol phosphate <=> L-Tryptophan. L-Serine + Indoleglycerol phosphate <=> L-Tryptophan + D-Glyceraldehyde 3-phosphate + H2O (R02722, EC 4.2.1.20). Catalysed by tryptophan synthase beta chain: 116614739, 5496312.
  (2R)-3-Sulfolactate <=> 3-Sulfopyruvate. (2R)-3-Sulfolactate + NAD+ <=> 3-Sulfopyruvate + NADH + H+ (R07136, EC 1.1.1.37). Catalysed by malate dehydrogenase: 5512984; malate dehydrogenase: 5500904.
  Spermine <=> 3-Aminopropanal. Spermine + Oxygen + H2O <=> Spermidine + 3-Aminopropanal + Hydrogen peroxide (R09076, EC 1.5.3.16). Catalysed by spermine oxidase: 5517306; polyamine oxidase: 5507796, 5513911, 5517304.
  3-Aminopropanal <=> beta-Alanine. 3-Aminopropanal + NAD+ + H2O <=> beta-Alanine + NADH + H+ (R00904, EC 1.2.1.3). Catalysed by aldehyde dehydrogenase (NAD+): 5509040, 5509874, 5519935; aldehyde dehydrogenase family 9 member A1: 5497838, 5505711; aldehyde dehydrogenase family 7 member A1: 5502556.
  D-Glucose 1-phosphate <=> dTDP-glucose. dTTP + D-Glucose 1-phosphate <=> Diphosphate + dTDP-glucose (R02328, EC 2.7.7.24). Catalysed by glucose-1-phosphate thymidylyltransferase: 5498709.
  N-Acetyl-alpha-D-galactosamine 1-phosphate <=> UDP-N-acetyl-D-galactosamine. UTP + N-Acetyl-alpha-D-galactosamine 1-phosphate <=> Diphosphate + UDP-N-acetyl-D-galactosamine (R10183, EC 2.7.7.83). Catalysed by UDP-N-acetylglucosamine/UDP-N-acetylgalactosamine diphosphorylase: 5520068.
  Androstenedione <=> Testosterone. Testosterone + NAD+ <=> Androstenedione + NADH + H+ (R01836, EC 1.1.1.239). Catalysed by 17beta-estradiol 17-dehydrogenase / 3alpha(17beta)-hydroxysteroid dehydrogenase (NAD+) / 3-oxoacyl-[acyl-carrier protein] reductase alpha subunit: 5515791.
  Testosterone <=> Dihydrotestosterone. Dihydrotestosterone + NADP+ <=> Testosterone + NADPH + H+ (R02497, EC 1.3.1.22). Catalysed by 3-oxo-5-alpha-steroid 4-dehydrogenase 3 / polyprenol reductase: 5514125.
  Glycerone <=> Glycerone phosphate. ATP + Glycerone <=> ADP + Glycerone phosphate (R01011, EC 2.7.1.29). Catalysed by triose/dihydroxyacetone kinase / FAD-AMP lyase (cyclizing): 5520788.
  3,4-Dihydroxy-L-phenylalanine <=> Dopamine. 3,4-Dihydroxy-L-phenylalanine <=> Dopamine + CO2 (R02080, EC 4.1.1.28). Catalysed by aromatic-L-amino-acid/L-tryptophan decarboxylase: 5515304, 5515329.
  (S)-Malate <=> Pyruvate + CO2. (S)-Malate + NADP+ <=> Pyruvate + CO2 + NADPH + H+ (R00216, EC 1.1.1.40). Catalysed by malate dehydrogenase (oxaloacetate-decarboxylating)(NADP+): 5498931, 5504731.
  Sulfate <=> Adenylyl sulfate. ATP + Sulfate <=> Diphosphate + Adenylyl sulfate (R00529, EC 2.7.7.4). Catalysed by 3'-phosphoadenosine 5'-phosphosulfate synthase: 5519972.
  Adenylyl sulfate <=> 3'-Phosphoadenylyl sulfate. ATP + Adenylyl sulfate <=> ADP + 3'-Phosphoadenylyl sulfate (R00509, EC 2.7.1.25). Catalysed by 3'-phosphoadenosine 5'-phosphosulfate synthase: 5519972.
  2,5-Dioxopentanoate <=> 2-Oxoglutarate. 2,5-Dioxopentanoate + NADP+ + H2O <=> 2-Oxoglutarate + NADPH + H+ (R00264, EC 1.2.1.3). Catalysed by aldehyde dehydrogenase (NAD+): 5509040, 5509874, 5519935.
  Phenylpyruvate <=> L-Phenylalanine. L-Phenylalanine + 2-Oxoglutarate <=> Phenylpyruvate + L-Glutamate (R00694, EC 2.6.1.1, 2.6.1.5). Catalysed by tyrosine aminotransferase: 5512256; aspartate aminotransferase, cytoplasmic: 5505584; aspartate aminotransferase, mitochondrial: 5519557.
